gapfilled_cpd00056_c0 (C-CoMP-STC/GEM-mit1002): Naphthalene degradation
Organism: an organism or community that the file does not name
3 reactions.
The model file names no subsystems; reactions are grouped by the subsystem or pathway that their identifiers have in BiGG, VMH, KEGG or MetaCyc, so a group may be only a fragment of its pathway.

1. salicylaldehyde:NAD+ oxidoreductase (rxn02107_c0), EC 1.2.1.-, 1.2.1.65
   H2O + NAD + Salicylaldehyde <=> NADH + 2 H+ + SALC  (cytosol)

2. naphthalene,NADH:oxygen oxidoreductase (1,2-hydroxylating) (rxn02125_c0), EC 1.14.12.12
   NADH + O2 + H+ + Naphthalene => NAD + cis-1,2-Dihydronaphthalene-1,2-diol  (cytosol)

3. cis-1,2-dihydronaphthalene-1,2-diol:NAD+ 1,2-oxidoreductase (rxn02877_c0), EC 1.3.1.29
   NAD + cis-1,2-Dihydronaphthalene-1,2-diol => NADH + H+ + 1,2-Naphthalenediol  (cytosol)